One subsystem of SRR9205657.asm1 (Gibbons-Lab/2021_microbiome_course_data), a genome-scale metabolic model of an organism or community that the file does not name: 4 reactions and 3 genes.
The model file names no subsystems; reactions are grouped by the subsystem or pathway that their identifiers have in BiGG, VMH, KEGG or MetaCyc, so a group may be only a fragment of its pathway.

reaction | equation | compartment | EC | gene rule | PMID
Cadmium  Cd2  transport out via proton antiport  cytosolexternal | Cadmium [cytosol] + H+ [periplasm] -> Cadmium [extracellular space] + H+ [cytosol] | several | - | k141_119_36 and k141_119_37 and k141_122_261 | -
Cadmium  Cd2  transport out via proton antiport  periplasmexternal | Cadmium [periplasm] + H+ [periplasm] -> Cadmium [extracellular space] + H+ [cytosol] | several | - | k141_119_36 and k141_119_37 and k141_122_261 | -
Zinc  Zn2  transport out via proton antiport  cytosolexternal | H+ [periplasm] + Zinc [cytosol] -> H+ [cytosol] + Zinc [extracellular space] | several | - | k141_119_36 and k141_119_37 and k141_122_261 | -
Zinc  Zn2  transport out via proton antiport  periplasmexternal | H+ [periplasm] + Zinc [periplasm] -> H+ [cytosol] + Zinc [extracellular space] | several | - | k141_119_36 and k141_119_37 and k141_122_261 | -

Subsystem: Heavy Metal Tolerance